Path2Models BMID000000141007: Polycyclic aromatic hydrocarbon degradation
Organism: Bradyrhizobium sp. (strain ORS278)
10 reactions and 23 genes.
The model assigns no subsystems; reactions are grouped by the KEGG pathway of their KEGG reaction, so a group may be only a fragment of its pathway. Arrows are two-way because the pipeline did not curate directions.

1. Protocatechuate:oxygen 4,5-oxidoreductase (decyclizing) (MNXR56771_i), EC 1.13.11.8
   H(+) + 4-Carboxy-2-hydroxymuconate semialdehyde <=> 3,4-dihydroxybenzoate + dioxygen  (intracellular)
   Genes: BRADO2341 or BRADO2342 or BRADO2379 or BRADO2380
   KEGG R01632

2. salicylate,NADH:oxygen oxidoreductase (1-hydroxylating, decarboxylating) (MNXR7212_i), EC 1.14.13.1
   2 H(+) + NADH(2-) + salicylate + dioxygen <=> CO(2) + catechol + H2O + NAD(+)  (intracellular)
   Genes: BRADO2935
   KEGG R00818

3. 1-hydroxy-2-naphthoate,NADH:oxygen oxidoreductase (2-hydroxylating, decarboxylating) (MNXR16236_i), EC 1.14.13.1, 1.14.13.135
   2 H(+) + NADH(2-) + 1-hydroxy-2-naphthoate + dioxygen <=> CO(2) + H2O + NAD(+) + naphthalene-1,2-diol  (intracellular)
   Genes: BRADO2935
   KEGG R05632

4. phenanthrene 9,10-monooxygenase (MNXR16241_i), EC 1.14.13.-
   H2O + 9,10-epoxy-9,10-dihydrophenanthrene + NAD(+) <=> H(+) + NADH(2-) + phenanthrene + dioxygen  (intracellular)
   Genes: BRADO0504 or BRADO1758 or BRADO4277 or BRADO6900
   KEGG R05653

5. R05655 (MNXR16243_i), EC 1.14.13.-
   H2O + 1-phenanthrol + NAD(+) <=> H(+) + NADH(2-) + phenanthrene + dioxygen  (intracellular)
   Genes: BRADO0504 or BRADO1758 or BRADO4277 or BRADO6900
   KEGG R05655

6. phenanthrene 1,2-monooxygenase (MNXR16242_i), EC 1.14.13.-
   H2O + 1,2-epoxy-1,2-dihydrophenanthrene + NAD(+) <=> H(+) + NADH(2-) + phenanthrene + dioxygen  (intracellular)
   Genes: BRADO0504 or BRADO1758 or BRADO4277 or BRADO6900
   KEGG R05654

7. R07687 (MNXR60478_i), EC 1.14.-.-
   2 H(+) + dioxygen + acene + 2 e(-) <=> Anthracene-9,10-dihydrodiol  (intracellular)
   Genes: BRADO0622 or BRADO2350 or BRADO2499 or BRADO3466 or BRADO4280 or BRADO5227 or BRADO5601 or BRADO5757 or BRADO6657 or BRADO6810 or BRADO7133 or BRADO7134
   KEGG R07687

8. R05657 (MNXR59905_i), EC 2.1.1.-
   1-phenanthrol + CH3-R <=> L-argininium(1+) + 1-methoxyphenanthrene  (intracellular)
   Genes: BRADO4190 or BRADO4868
   KEGG R05657

9. R09180 (MNXR61052_i), EC 2.1.1.-
   CH3-R + 1-Hydroxy-6-methoxypyrene <=> 1,6-Dimethoxypyrene + L-argininium(1+)  (intracellular)
   Genes: BRADO4190 or BRADO4868
   KEGG R09180

10. R09177 (MNXR18659_i), EC 2.1.1.-
   H(+) + S-adenosyl-L-homocysteine + 1-Methoxypyrene <=> S-adenosyl-L-methionine + 1-Hydroxypyrene  (intracellular)
   Genes: BRADO4190 or BRADO4868
   KEGG R09177

Genes: BRADO2341, BRADO2342, BRADO2379, BRADO2380, BRADO2935, BRADO0504, BRADO1758, BRADO4277, BRADO6900, BRADO4190, BRADO4868, BRADO0622, BRADO2350, BRADO2499, BRADO3466, BRADO4280, BRADO5227, BRADO5601, BRADO5757, BRADO6657, BRADO6810, BRADO7133, BRADO7134